Metabolic pathways - Nocardia farcinica NCTC11134 (part 9 of 10)
KEGG pathway nfr01100
Organism: Nocardia farcinica NCTC11134 (Prokaryotes > Bacteria > Actinomycetota > Nocardia)
Projected from a reference pathway through KEGG orthologs, so not all of it need apply to this organism.
Only part of this genome's gene assignments is listed here.

Further reactions:
  3-Hydroxyanthranilate <=> Cinnavalininate. 2 3-Hydroxyanthranilate + 4 Oxygen <=> Cinnavalininate + 2 Superoxide + 2 Hydrogen peroxide + 2 H+ (R02670, EC 1.11.1.21, 1.11.1.6). Catalysed by catalase: katE (ERS450000_01391), katA (ERS450000_04321); catalase-peroxidase: katG.
  Nicotinate D-ribonucleotide <=> Nicotinate. Nicotinate D-ribonucleotide + Diphosphate + ADP + Orthophosphate <=> Nicotinate + 5-Phospho-alpha-D-ribose 1-diphosphate + ATP + H2O + H+ (R01724, EC 6.3.4.21). Catalysed by nicotinate phosphoribosyltransferase: ERS450000_03026.
  Nicotinate <=> Nicotinamide. Nicotinamide + H2O <=> Nicotinate + Ammonia (R01268, EC 3.5.1.19). Catalysed by nicotinamidase/pyrazinamidase: ERS450000_03027.
  Nicotinate D-ribonucleotide <=> Deamino-NAD+. Deamino-NAD+ + H2O <=> AMP + Nicotinate D-ribonucleotide (R03004, EC 3.6.1.22, 3.6.1.9). Catalysed by NAD+ diphosphatase: nudC_2 (ERS450000_05397); nucleoside triphosphate diphosphatase: mazG.
  Nicotinate D-ribonucleotide <=> Nicotinate D-ribonucleoside. Nicotinate D-ribonucleotide + H2O <=> Nicotinate D-ribonucleoside + Orthophosphate (R03346, EC 3.1.3.5). Catalysed by 5'-nucleotidase: nagD.
  Nicotinate D-ribonucleoside <=> Nicotinate. Nicotinate D-ribonucleoside + Orthophosphate <=> Nicotinate + alpha-D-Ribose 1-phosphate + H+ (R02295, EC 2.4.2.1). Catalysed by purine-nucleoside phosphorylase: punA.
  NAD+ <=> NADP+. ATP + NAD+ <=> ADP + NADP+ (R00104, EC 2.7.1.23). Catalysed by NAD+ kinase: ppnK (ERS450000_02113).
  NAD+ <=> Nicotinamide. NAD+ + Histone N6-acetyl-L-lysine + H2O <=> Nicotinamide + Histone-L-lysine + O-Acetyl-ADP-ribose + H+ (R10633, EC 2.3.1.286). Catalysed by NAD-dependent protein deacetylase/lipoamidase: cobB_1 (ERS450000_05474).
  NAD+ <=> Nicotinamide. NAD+ + Protein N6-acetyl-L-lysine + H2O <=> Nicotinamide + Protein lysine + O-Acetyl-ADP-ribose + H+ (R10634, EC 2.3.1.286). Catalysed by NAD-dependent protein deacetylase/lipoamidase: cobB_1.
  NAD+ <=> NADP+. NADPH + NAD+ + H+ <=> NADP+ + NADH + H+ (R13176, EC 7.1.1.1). Catalysed by proton-translocating NAD(P)+ transhydrogenase subunit alpha: pntA (ERS450000_03102), pntAA (ERS450000_03103); proton-translocating NAD(P)+ transhydrogenase subunit beta: pntB (ERS450000_03101).
  dGDP <=> dGTP. dGTP + Pyruvate <=> dGDP + Phosphoenolpyruvate (R01858, EC 2.7.1.40). Catalysed by pyruvate kinase: pyk.
  dGDP <=> dGMP. ATP + dGMP <=> ADP + dGDP (R02090, EC 2.7.4.8). Catalysed by guanylate kinase: gmk.
  dCDP <=> dCMP. ATP + dCMP <=> ADP + dCDP (R01665, EC 2.7.4.25). Catalysed by CMP/dCMP kinase: cmk.
  Links Enzyme N6-(lipoyl)lysine + 4-Methyl-2-oxopentanoate and [Dihydrolipoyllysine-residue (2-methylpropanoyl)transferase] S-(3-methylbutanoyl)dihydrolipoyllysine. 4-Methyl-2-oxopentanoate + Enzyme N6-(lipoyl)lysine <=> [Dihydrolipoyllysine-residue (2-methylpropanoyl)transferase] S-(3-methylbutanoyl)dihydrolipoyllysine + CO2 (R01702, EC 1.2.4.4). Catalysed by 2-oxoisovalerate dehydrogenase E1 component subunit alpha: pdhA; 2-oxoisovalerate dehydrogenase E1 component subunit beta: bkdA2; 2-oxoisovalerate dehydrogenase E1 component: pdhB.
  L-Alanine <=> Pyruvate. L-Alanine + NAD+ + H2O <=> Pyruvate + Ammonia + NADH + H+ (R00396, EC 1.4.1.1). Catalysed by alanine dehydrogenase: ald (ERS450000_02535).
  L-Alanine <=> D-Alanine (R00401, EC 5.1.1.1). Catalysed by alanine racemase: alr (ERS450000_03235).
  L-Citrulline <=> L-Arginine. L-Arginine + H2O <=> L-Citrulline + Ammonia (R00552, EC 3.5.3.6). Catalysed by arginine deiminase: arcA_1 (ERS450000_00798), arcA_2 (ERS450000_05000).
  4-Guanidinobutanamide <=> 4-Guanidinobutanoate. 4-Guanidinobutanamide + H2O <=> 4-Guanidinobutanoate + Ammonia (R03180, EC 3.5.1.4). Catalysed by amidase: nylA_1, nylA_2, nylA_3, amiE.
  Indole <=> L-Tryptophan. L-Serine + Indole <=> L-Tryptophan + H2O (R00674, EC 4.2.1.20). Catalysed by tryptophan synthase alpha chain: trpA; tryptophan synthase beta chain: trpB.
  Pyridoxal phosphate <=> Pyridoxamine phosphate. Pyridoxamine phosphate + H2O + Oxygen <=> Pyridoxal phosphate + Ammonia + Hydrogen peroxide (R00277, EC 1.4.3.5). Catalysed by pyridoxamine 5'-phosphate oxidase: pdxH.
  D-Glucono-1,5-lactone <=> beta-D-Glucose. beta-D-Glucose + NAD+ <=> D-Glucono-1,5-lactone + NADH + H+ (R01520, EC 1.1.1.47). Catalysed by glucose 1-dehydrogenase: ERS450000_00733.
  D-Glucono-1,5-lactone <=> beta-D-Glucose. beta-D-Glucose + NADP+ <=> D-Glucono-1,5-lactone + NADPH + H+ (R01521, EC 1.1.1.47). Catalysed by glucose 1-dehydrogenase: ERS450000_00733.
  D-Gluconic acid <=> 6-Phospho-D-gluconate. ATP + D-Gluconic acid <=> ADP + 6-Phospho-D-gluconate (R01737, EC 2.7.1.12). Catalysed by gluconokinase: gntK (ERS450000_01733).
  O-Phospho-L-serine <=> L-Cysteine. O-Phospho-L-serine + Hydrogen sulfide <=> L-Cysteine + Orthophosphate (R07274, EC 2.5.1.47). Catalysed by cysteine synthase: cysK_2.
  Thiamine <=> 5-(2-Hydroxyethyl)-4-methylthiazole + 4-Amino-5-hydroxymethyl-2-methylpyrimidine. Thiamine + H2O <=> 4-Amino-5-hydroxymethyl-2-methylpyrimidine + 5-(2-Hydroxyethyl)-4-methylthiazole + H+ (R02133, EC 3.5.99.2). Catalysed by thiaminase (transcriptional activator TenA): tenA (ERS450000_02659).
  4-Amino-5-aminomethyl-2-methylpyrimidine <=> 4-Amino-5-hydroxymethyl-2-methylpyrimidine. 4-Amino-5-aminomethyl-2-methylpyrimidine + H2O <=> 4-Amino-5-hydroxymethyl-2-methylpyrimidine + Ammonia (R09993, EC 3.5.99.2). Catalysed by thiaminase (transcriptional activator TenA): tenA.
  Tryptamine <=> Indole-3-acetaldehyde. Tryptamine + H2O + Oxygen <=> Indole-3-acetaldehyde + Ammonia + Hydrogen peroxide (R02173, EC 1.4.3.4). Catalysed by monoamine oxidase: puo, ERS450000_01452.
  Androstenedione <=> Androsta-1,4-diene-3,17-dione. Androstenedione + Acceptor <=> Androsta-1,4-diene-3,17-dione + Reduced acceptor (R09884, EC 1.3.99.4). Catalysed by 3-oxosteroid 1-dehydrogenase: ksdD (ERS450000_01853), kstD_1 (ERS450000_03774), kstD_2 (ERS450000_05822).
  Androsta-1,4-diene-3,17-dione <=> 9alpha-Hydroxyandrosta-1,4-diene-3,17-dione. Androsta-1,4-diene-3,17-dione + 2 Reduced ferredoxin + 2 H+ + Oxygen <=> 9alpha-Hydroxyandrosta-1,4-diene-3,17-dione + 2 Oxidized ferredoxin + H2O (R09860, EC 1.14.15.30). Catalysed by 3-ketosteroid 9alpha-monooxygenase subunit A: kshA_1 (ERS450000_00679), kshA_2 (ERS450000_00697), kshA_3 (ERS450000_01849), kshA_4 (ERS450000_02931), kshA_5 (ERS450000_03761); 3-ketosteroid 9alpha-monooxygenase subunit B: hmp_4 (ERS450000_04823), hmp_5 (ERS450000_05814).
  3-Hydroxy-9,10-secoandrosta-1,3,5(10)-triene-9,17-dione <=> 3,4-Dihydroxy-9,10-secoandrosta-1,3,5(10)-triene-9,17-dione. 3-Hydroxy-9,10-secoandrosta-1,3,5(10)-triene-9,17-dione + Reduced FMN + Oxygen <=> 3,4-Dihydroxy-9,10-secoandrosta-1,3,5(10)-triene-9,17-dione + FMN + H2O (R09819, EC 1.14.14.12). Catalysed by 3-hydroxy-9,10-secoandrosta-1,3,5(10)-triene-9,17-dione monooxygenase: hsaA_1 (ERS450000_00305), hsaA_2 (ERS450000_00680), hsaA_3 (ERS450000_00694), hsaA_6 (ERS450000_01850), hsaA_8 (ERS450000_03762); 3-hydroxy-9,10-secoandrosta-1,3,5(10)-triene-9,17-dione monooxygenase reductase component: hsaB_2 (ERS450000_03765), hsaB_3 (ERS450000_05818).
  3,4-Dihydroxy-9,10-secoandrosta-1,3,5(10)-triene-9,17-dione <=> 3-Hydroxy-5,9,17-trioxo-4,5:9,10-disecoandrosta-1(10),2-dien-4-oate. 3,4-Dihydroxy-9,10-secoandrosta-1,3,5(10)-triene-9,17-dione + Oxygen <=> 3-Hydroxy-5,9,17-trioxo-4,5:9,10-disecoandrosta-1(10),2-dien-4-oate (R04597, EC 1.13.11.25). Catalysed by 3,4-dihydroxy-9,10-secoandrosta-1,3,5(10)-triene-9,17-dione 4,5-dioxygenase: hsaC_1 (ERS450000_03764), hsaC_2 (ERS450000_05815).
  3-Hydroxy-5,9,17-trioxo-4,5:9,10-disecoandrosta-1(10),2-dien-4-oate <=> 3-[(3aS,4S,7aS)-7a-Methyl-1,5-dioxo-octahydro-1H-inden-4-yl]propanoate. 3-Hydroxy-5,9,17-trioxo-4,5:9,10-disecoandrosta-1(10),2-dien-4-oate + H2O <=> 3-[(3aS,4S,7aS)-7a-Methyl-1,5-dioxo-octahydro-1H-inden-4-yl]propanoate + (2Z,4Z)-2-Hydroxyhexa-2,4-dienoate (R09883, EC 3.7.1.17). Catalysed by 4,5:9,10-diseco-3-hydroxy-5,9,17-trioxoandrosta-1(10),2-diene-4-oate hydrolase: hsaD_1 (ERS450000_03763).
  3-[(3aS,4S,7aS)-7a-Methyl-1,5-dioxo-octahydro-1H-inden-4-yl]propanoate <=> 3-[(3aS,4S,7aS)-7a-Methyl-1,5-dioxo-octahydro-1H-inden-4-yl]propanoyl-CoA. ATP + 3-[(3aS,4S,7aS)-7a-Methyl-1,5-dioxo-octahydro-1H-inden-4-yl]propanoate + CoA <=> AMP + Diphosphate + 3-[(3aS,4S,7aS)-7a-Methyl-1,5-dioxo-octahydro-1H-inden-4-yl]propanoyl-CoA (R10769, EC 6.2.1.41). Catalysed by HIP---CoA ligase: fadD_8 (ERS450000_03753).
  Androstenedione <=> 5alpha-Androstane-3,17-dione. 5alpha-Androstane-3,17-dione + NADP+ <=> Androstenedione + NADPH + H+ (R10242, EC 1.3.1.22). Catalysed by 3-oxo-5-alpha-steroid 4-dehydrogenase 1: ERS450000_05412.
  Thymine <=> Thymidine. Thymidine + Orthophosphate <=> Thymine + 2-Deoxy-D-ribose 1-phosphate (R01570, EC 2.4.2.2, 2.4.2.4). Catalysed by thymidine phosphorylase: pdp (ERS450000_03165); purine/pyrimidine-nucleoside phosphorylase: ERS450000_02604.
  dTTP <=> dTMP. dTTP + H2O <=> dTMP + Diphosphate (R11323, EC 3.6.1.9, 3.6.1.-). Catalysed by nucleoside triphosphate diphosphatase: mazG; nucleoside triphosphate pyrophosphatase: maf.
  Thymidine <=> dTMP. dTMP + H2O <=> Thymidine + Orthophosphate (R01569, EC 3.1.3.5). Catalysed by 5'-nucleotidase: nagD.
  Toluene <=> 4-Cresol. Toluene + NADH + H+ + Oxygen <=> 4-Cresol + NAD+ + H2O (R05666, EC 1.14.13.236). Catalysed by toluene monooxygenase system protein A: tmoA; toluene monooxygenase system protein B: tmoB; toluene monooxygenase system ferredoxin subunit: tmoC; toluene monooxygenase system protein D: tmoD; toluene monooxygenase system protein E: tmoE; toluene monooxygenase electron transfer component: tmoF.
  7,8-Diaminononanoate <=> 8-Amino-7-(carboxyamino)nonanoate. 7,8-Diaminononanoate + CO2 <=> 8-Amino-7-(carboxyamino)nonanoate (R12933, EC 6.3.3.3). Catalysed by dethiobiotin synthetase: bioD.
  3-Hydroxypimeloyl-CoA <=> 3-Oxopimeloyl-CoA. 3-Hydroxypimeloyl-CoA + NAD+ <=> 3-Oxopimeloyl-CoA + NADH + H+ (R05305, EC 1.1.1.35). Catalysed by 3-hydroxyacyl-CoA dehydrogenase / enoyl-CoA hydratase / 3-hydroxybutyryl-CoA epimerase: fadB_2.
  3-Oxopimeloyl-CoA <=> Glutaryl-CoA. 3-Oxopimeloyl-CoA + CoA <=> Glutaryl-CoA + Acetyl-CoA (R05586, EC 2.3.1.16). Catalysed by acetyl-CoA acyltransferase: fadA_2, paaJ_3, fadA_1, paaJ_2, thlA, fadI_2, fadA_4.
  Biotin <=> Biotinyl-5'-AMP. ATP + Biotin <=> Diphosphate + Biotinyl-5'-AMP (R01074, EC 6.3.4.15). Catalysed by BirA family transcriptional regulator, biotin operon repressor / biotin---[acetyl-CoA-carboxylase] ligase: birA (ERS450000_03121).
  Biotinyl-5'-AMP <=> Holo-[carboxylase]. Biotinyl-5'-AMP + Apo-[carboxylase] <=> AMP + Holo-[carboxylase] (R05145, EC 6.3.4.15). Catalysed by BirA family transcriptional regulator, biotin operon repressor / biotin---[acetyl-CoA-carboxylase] ligase: birA.
  Urea <=> Urea-1-carboxylate. ATP + Urea + HCO3- <=> ADP + Orthophosphate + Urea-1-carboxylate (R00774, EC 6.3.4.6). Catalysed by urea/guanidine carboxylase: kipI_1 (ERS450000_00322), kipI_3 (ERS450000_01878).
  Urea-1-carboxylate <=> CO2. Urea-1-carboxylate + H2O <=> 2 CO2 + 2 Ammonia (R00005, EC 3.5.1.54). Catalysed by allophanate hydrolase: gatA_2 (ERS450000_01879).
  Urea <=> HCO3-. Urea + 2 H2O <=> HCO3- + 2 Ammonia (R13420, EC 3.5.1.5). Catalysed by urease subunit alpha: ureC (ERS450000_01569); urease subunit beta: ureB (ERS450000_01570); urease subunit gamma: ureA (ERS450000_01571).
  HCO3- <=> CO2. HCO3- + H+ <=> CO2 + H2O (R10092, EC 4.2.1.1). Catalysed by carbonic anhydrase: ychM_1 (ERS450000_00337), cynT (ERS450000_03806).
  ADP-glucose <=> alpha-Maltose 1-phosphate. ADP-glucose + D-Glucose 1-phosphate <=> ADP + alpha-Maltose 1-phosphate (R11530, EC 2.4.1.342). Catalysed by alpha-maltose-1-phosphate synthase: glgA_2 (ERS450000_05204).
  alpha-Maltose 1-phosphate <=> Amylose. alpha-Maltose 1-phosphate + Amylose(n) <=> Orthophosphate + Amylose(n+2) (R09994, EC 2.4.99.16). Catalysed by starch synthase (maltosyl-transferring): glgE (ERS450000_03032).
  Maltose <=> D-Glucose. Maltose + H2O <=> 2 D-Glucose (R00028, EC 3.2.1.20). Catalysed by alpha-glucosidase: malL.
  Tetrahydrobiopterin <=> 4a-Hydroxytetrahydrobiopterin. L-Phenylalanine + Tetrahydrobiopterin + Oxygen <=> L-Tyrosine + 4a-Hydroxytetrahydrobiopterin (R07211, EC 1.14.16.1). Catalysed by phenylalanine-4-hydroxylase: phhA.
  4a-Hydroxytetrahydrobiopterin <=> Dihydrobiopterin. 4a-Hydroxytetrahydrobiopterin <=> Dihydrobiopterin + H2O (R04734, EC 4.2.1.96). Catalysed by 4a-hydroxytetrahydrobiopterin dehydratase: ERS450000_01346, ERS450000_05167.
  Tetrahydrobiopterin <=> 7,8-Dihydrobiopterin. Tetrahydrobiopterin + NADP+ <=> 7,8-Dihydrobiopterin + NADPH + H+ (R11765, EC 1.5.1.3). Catalysed by dihydrofolate reductase: folA.
  O-Acetyl-L-serine <=> S-Sulfo-L-cysteine. O-Acetyl-L-serine + Thiosulfate <=> S-Sulfo-L-cysteine + Acetate (R03132, EC 2.5.1.144). Catalysed by S-sulfo-L-cysteine synthase (O-acetyl-L-serine-dependent): cysK_1 (ERS450000_01532).
  Naringenin 7-O-beta-D-glucoside <=> Naringin. Naringin + H2O <=> Naringenin 7-O-beta-D-glucoside + beta-L-Rhamnose (R13064, EC 3.2.1.40). Catalysed by alpha-L-rhamnosidase: ERS450000_00660.
  Naringenin <=> Naringenin 7-O-beta-D-glucoside. Naringenin 7-O-beta-D-glucoside + H2O <=> Naringenin + beta-D-Glucose (R13081, EC 3.2.1.21). Catalysed by beta-glucosidase: bglB_1, bglB_2; beta-glucosidase: bglA.
  Tyramine <=> 4-Hydroxyphenylacetaldehyde. Tyramine + H2O + Oxygen <=> 4-Hydroxyphenylacetaldehyde + Ammonia + Hydrogen peroxide (R02382, EC 1.4.3.21, 1.4.3.4). Catalysed by monoamine oxidase: puo, ERS450000_01452; primary-amine oxidase: ERS450000_01309.
  L-2,4-Diaminobutanoate <=> 1,3-Diaminopropane. L-2,4-Diaminobutanoate <=> 1,3-Diaminopropane + CO2 (R07650, EC 4.1.1.86). Catalysed by L-2,4-diaminobutyrate decarboxylase: ddc (ERS450000_04859).
  1,3-Diaminopropane <=> 3-Aminopropanal. 1,3-Diaminopropane + Oxygen + H2O <=> 3-Aminopropanal + Ammonia + Hydrogen peroxide (R03139, EC 1.4.3.21). Catalysed by primary-amine oxidase: ERS450000_01309.
  Ectoine <=> 5-Hydroxyectoine. Ectoine + 2-Oxoglutarate + Oxygen <=> 5-Hydroxyectoine + Succinate + CO2 (R08050, EC 1.14.11.55). Catalysed by ectoine hydroxylase: ERS450000_01378.
  (S)-4-Hydroxymandelonitrile <=> Dhurrin. Dhurrin + H2O <=> (S)-4-Hydroxymandelonitrile + beta-D-Glucose (R10035, EC 3.2.1.21). Catalysed by beta-glucosidase: bglB_1, bglB_2; beta-glucosidase: bglA.
  Sphinganine <=> Dihydroceramide. Dihydroceramide + H2O <=> Fatty acid + Sphinganine (R06518, EC 3.5.1.23). Catalysed by neutral ceramidase: ERS450000_03561.
  Phytosphingosine <=> Phytoceramide. Phytoceramide + H2O <=> Fatty acid + Phytosphingosine (R06528, EC 3.5.1.23). Catalysed by neutral ceramidase: ERS450000_03561.
  Reduced FMN <=> FMN. Reduced FMN + NADP+ <=> FMN + NADPH + H+ (R05706, EC 1.5.1.38). Catalysed by FMN reductase: azo1_1, ssuE_1, ssuE_2.
  Reduced FMN <=> Dimethylbenzimidazole. Reduced FMN + Oxygen <=> Dimethylbenzimidazole + D-Erythrose 4-phosphate + H2O (R09083, EC 1.13.11.79). Catalysed by 5,6-dimethylbenzimidazole synthase: nox_2 (ERS450000_05323).
  Reduced FMN <=> Prenylated FMNH2. Dimethylallyl phosphate + Reduced FMN <=> Prenylated FMNH2 + Orthophosphate (R11225, EC 2.5.1.129). Catalysed by flavin prenyltransferase: pad1.
  2-Hydroxyhepta-2,4-dienedioate <=> 2,4-Dihydroxyhept-2-enedioate. 2-Hydroxyhepta-2,4-dienedioate + H2O <=> 2,4-Dihydroxyhept-2-enedioate (R06897, EC 4.2.1.-). Catalysed by 2-oxo-hept-3-ene-1,7-dioate hydratase: mhpD_3 (ERS450000_01320).
  2-Oxohept-3-enedioate <=> 2,4-Dihydroxyhept-2-enedioate. 2-Oxohept-3-enedioate + H2O <=> 2,4-Dihydroxyhept-2-enedioate (R04132, EC 4.2.1.-). Catalysed by 2-oxo-hept-3-ene-1,7-dioate hydratase: mhpD_3.
  Formaldehyde <=> Formate. 2 Formaldehyde + H2O <=> Formate + Methanol (R00614, EC 1.2.98.1). Catalysed by formaldehyde dismutase / methanol dehydrogenase: thcE (ERS450000_01873).
  S-(Hydroxymethyl)glutathione <=> S-Formylglutathione. S-(Hydroxymethyl)glutathione + NAD+ <=> S-Formylglutathione + NADH + H+ (R06983, EC 1.1.1.284). Catalysed by S-(hydroxymethyl)glutathione dehydrogenase / alcohol dehydrogenase: ERS450000_00649, frmA.
  Methylamine <=> N-Methyl-L-glutamate. Methylamine + L-Glutamate <=> Ammonia + N-Methyl-L-glutamate (R01586, EC 2.1.1.21). Catalysed by methylamine---glutamate N-methyltransferase subunit A: glmS_1 (ERS450000_02000); methylamine---glutamate N-methyltransferase subunit B: ERS450000_02001; methylamine---glutamate N-methyltransferase subunit C: gltB_1 (ERS450000_02002).
  Methyl acetate <=> Acetate. Methyl acetate + H2O <=> Acetate + Methanol (R10705, EC 3.1.1.114). Catalysed by methyl acetate hydrolase: estB_3 (ERS450000_03743).
  Dopamine <=> 3,4-Dihydroxyphenylacetaldehyde. Dopamine + H2O + Oxygen <=> 3,4-Dihydroxyphenylacetaldehyde + Ammonia + Hydrogen peroxide (R04300, EC 1.4.3.21, 1.4.3.4). Catalysed by monoamine oxidase: puo, ERS450000_01452; primary-amine oxidase: ERS450000_01309.
  3-Methoxytyramine <=> 3-Methoxy-4-hydroxyphenylacetaldehyde. 3-Methoxytyramine + H2O + Oxygen <=> 3-Methoxy-4-hydroxyphenylacetaldehyde + Hydrogen peroxide + Ammonia (R04890, EC 1.4.3.4). Catalysed by monoamine oxidase: puo, ERS450000_01452.
  5-Oxoproline <=> L-Glutamate. ATP + 5-Oxoproline + 2 H2O <=> ADP + Orthophosphate + L-Glutamate (R00251, EC 3.5.2.9). Catalysed by 5-oxoprolinase (ATP-hydrolysing) subunit A: ERS450000_00319, ERS450000_04207; 5-oxoprolinase (ATP-hydrolysing) subunit C: ERS450000_00324.
  Propanoate <=> Propanoyl-CoA. ATP + Propanoate + CoA <=> AMP + Diphosphate + Propanoyl-CoA (R00925, EC 6.2.1.1, 6.2.1.17). Catalysed by acetyl-CoA synthetase: hcl_1, acsA_2, acsA_3, acs_2; propionyl-CoA synthetase: acs_1 (ERS450000_03444).
  Propanoate <=> Propanoyl phosphate. ATP + Propanoate <=> ADP + Propanoyl phosphate (R01353, EC 2.7.2.1). Catalysed by acetate kinase: ackA.
  D-Tagatose 6-phosphate <=> D-Tagatose 1,6-bisphosphate. D-Tagatose 6-phosphate + ATP <=> D-Tagatose 1,6-bisphosphate + ADP (R03236, EC 2.7.1.11). Catalysed by ATP-dependent phosphofructokinase / diphosphate-dependent phosphofructokinase: pfkA.
  myo-Inositol 4-phosphate <=> myo-Inositol. myo-Inositol 4-phosphate + H2O <=> myo-Inositol + Orthophosphate (R01186, EC 3.1.3.25). Catalysed by myo-inositol-1(or 4)-monophosphatase: suhB_1, impA, suhB_2.
  4-Aminobutyraldehyde <=> 4-Aminobutanoate. 4-Aminobutyraldehyde + NADP+ + H2O <=> 4-Aminobutanoate + NADPH + H+ (R01986, EC 1.2.1.3). Catalysed by aldehyde dehydrogenase (NAD+): ERS450000_04384, ERS450000_05265.
  4-Aminobutyraldehyde <=> 4-Aminobutanoate. 4-Aminobutyraldehyde + NAD+ + H2O <=> 4-Aminobutanoate + NADH + H+ (R02549, EC 1.2.1.3). Catalysed by aldehyde dehydrogenase (NAD+): ERS450000_04384, ERS450000_05265.
  N-Methylputrescine <=> 1-Methylpyrrolinium. N-Methylputrescine + Oxygen + H+ <=> 1-Methylpyrrolinium + Hydrogen peroxide + Ammonia (R04027, EC 1.4.3.21). Catalysed by primary-amine oxidase: ERS450000_01309.
  Putrescine <=> N-Acetylputrescine. Acetyl-CoA + Putrescine <=> CoA + N-Acetylputrescine (R01154, EC 2.3.1.57). Catalysed by diamine N-acetyltransferase: speG_2 (ERS450000_01362), bltD (ERS450000_01880).
  Putrescine <=> 4-Aminobutyraldehyde. Putrescine + Pyruvate <=> 4-Aminobutyraldehyde + L-Alanine (R08714, EC 2.6.1.113). Catalysed by putrescine---pyruvate transaminase: ERS450000_00104.
  L-Noradrenaline <=> 3,4-Dihydroxymandelaldehyde. L-Noradrenaline + H2O + Oxygen <=> 3,4-Dihydroxymandelaldehyde + Ammonia + Hydrogen peroxide (R02532, EC 1.4.3.4). Catalysed by monoamine oxidase: puo, ERS450000_01452.
  3,4-Dihydroxymandelaldehyde <=> L-Adrenaline. L-Adrenaline + H2O + Oxygen <=> 3,4-Dihydroxymandelaldehyde + Methylamine + Hydrogen peroxide (R02919, EC 1.4.3.4). Catalysed by monoamine oxidase: puo, ERS450000_01452.
  L-Metanephrine <=> 3-Methoxy-4-hydroxyphenylglycolaldehyde. L-Metanephrine + H2O + Oxygen <=> 3-Methoxy-4-hydroxyphenylglycolaldehyde + Hydrogen peroxide + Methylamine (R04894, EC 1.4.3.4). Catalysed by monoamine oxidase: puo, ERS450000_01452.
  3,4-Dihydroxymandelaldehyde <=> 3,4-Dihydroxyphenylethyleneglycol. 3,4-Dihydroxyphenylethyleneglycol + NAD+ <=> 3,4-Dihydroxymandelaldehyde + NADH + H+ (R04880, EC 1.1.1.1). Catalysed by S-(hydroxymethyl)glutathione dehydrogenase / alcohol dehydrogenase: ERS450000_00649, frmA; alcohol dehydrogenase, propanol-preferring: adhT_1, adh_2, adh_3, adhT_3.
  L-Normetanephrine <=> 3-Methoxy-4-hydroxyphenylglycolaldehyde. L-Normetanephrine + H2O + Oxygen <=> 3-Methoxy-4-hydroxyphenylglycolaldehyde + Ammonia + Hydrogen peroxide (R04893, EC 1.4.3.4). Catalysed by monoamine oxidase: puo, ERS450000_01452.
  N-Methylhydantoin <=> N-Carbamoylsarcosine. ATP + N-Methylhydantoin + 2 H2O <=> ADP + Orthophosphate + N-Carbamoylsarcosine (R03187, EC 3.5.2.14). Catalysed by N-methylhydantoinase A: acxA (ERS450000_01904); N-methylhydantoinase B: acxB (ERS450000_01903).
  L-Glutamate 5-semialdehyde <=> L-Glutamate. L-Glutamate 5-semialdehyde + NAD+ + H2O <=> L-Glutamate + NADH + H+ (R00245, EC 1.2.1.88). Catalysed by 1-pyrroline-5-carboxylate dehydrogenase: rocA1.
  3'-Phosphoadenylyl sulfate <=> Adenylyl sulfate. 3'-Phosphoadenylyl sulfate + H2O <=> Adenylyl sulfate + Orthophosphate (R00508, EC 3.1.3.7). Catalysed by bifunctional oligoribonuclease and PAP phosphatase NrnA: nrnA (ERS450000_05883).
  UDP-L-arabinose <=> UDP-L-arabinofuranose (R09009, EC 5.4.99.9). Catalysed by UDP-galactopyranose mutase: glf.
  sn-Glycerol 3-phosphate <=> Glycerol. sn-Glycerol 3-phosphate + H2O <=> Glycerol + Orthophosphate (R00841, EC 3.1.3.21). Catalysed by glycerol-1-phosphatase: yutF (ERS450000_02116).
  sn-Glycerol 3-phosphate <=> Glycerone phosphate. sn-Glycerol 3-phosphate + NAD+ <=> Glycerone phosphate + NADH + H+ (R00842, EC 1.1.1.94). Catalysed by glycerol-3-phosphate dehydrogenase (NAD(P)+): gpsA (ERS450000_05709).
  sn-Glycerol 3-phosphate <=> Glycerone phosphate. sn-Glycerol 3-phosphate + NADP+ <=> Glycerone phosphate + NADPH + H+ (R00844, EC 1.1.1.94). Catalysed by glycerol-3-phosphate dehydrogenase (NAD(P)+): gpsA.
  sn-Glycerol 3-phosphate <=> Glycerol. ATP + Glycerol <=> ADP + sn-Glycerol 3-phosphate (R00847, EC 2.7.1.30). Catalysed by glycerol kinase: glpK (ERS450000_03146).
  sn-Glycerol 3-phosphate <=> Glycerone phosphate. sn-Glycerol 3-phosphate + FAD <=> Glycerone phosphate + FADH2 (R00848, EC 1.1.5.3). Catalysed by glycerol-3-phosphate dehydrogenase: glpD_1 (ERS450000_02764), glpD_2 (ERS450000_03145).
  Acylglycerone phosphate <=> O-Alkylglycerone phosphate. Acylglycerone phosphate + Long-chain alcohol <=> O-Alkylglycerone phosphate + Long-chain acid anion (R04311, EC 2.5.1.26). Catalysed by alkyldihydroxyacetonephosphate synthase: ERS450000_02762.
  1,2-Diacyl-sn-glycerol <=> Phosphatidate. ATP + 1,2-Diacyl-sn-glycerol <=> ADP + Phosphatidate (R02240, EC 2.7.1.107). Catalysed by diacylglycerol kinase (ATP): dagK (ERS450000_02761).
  3-(Methylthio)propanoate <=> 1,2-Dihydroxy-5-(methylthio)pent-1-en-3-one. 1,2-Dihydroxy-5-(methylthio)pent-1-en-3-one + Oxygen <=> 3-(Methylthio)propanoate + Formate + CO (R07363, EC 1.13.11.53). Catalysed by 1,2-dihydroxy-3-keto-5-methylthiopentene dioxygenase: mtnD_1, mtnD_2.
  Ethanolamine <=> Acetaldehyde. Ethanolamine <=> Acetaldehyde + Ammonia (R00749, EC 4.3.1.7). Catalysed by ethanolamine ammonia-lyase large subunit: eutB (ERS450000_01911); ethanolamine ammonia-lyase small subunit: eutC (ERS450000_01910).
  CDP-diacylglycerol <=> Phosphatidylglycerophosphate. CDP-diacylglycerol + sn-Glycerol 3-phosphate <=> CMP + Phosphatidylglycerophosphate (R01801, EC 2.7.8.5). Catalysed by CDP-diacylglycerol---glycerol-3-phosphate 3-phosphatidyltransferase: pgsA2_1 (ERS450000_00041).
  CDP-diacylglycerol + Phosphatidylglycerol <=> Cardiolipin. Phosphatidylglycerol + CDP-diacylglycerol <=> Cardiolipin + CMP (R02030, EC 2.7.8.41). Catalysed by cardiolipin synthase (CMP-forming): pgsA2_2 (ERS450000_01613).
  D-Glucose 6-phosphate <=> D-Glucose. ATP + D-Glucose <=> ADP + D-Glucose 6-phosphate (R00299, EC 2.7.1.2). Catalysed by glucokinase: glkA, nanK.
  D-Glucose 6-phosphate <=> D-Fructose 6-phosphate (R00771, EC 5.3.1.9). Catalysed by glucose-6-phosphate isomerase: pgi.
  D-Glucose 6-phosphate <=> 1D-myo-Inositol 3-phosphate (R07324, EC 5.5.1.4). Catalysed by myo-inositol-1-phosphate synthase: ino1 (ERS450000_04307).
  Glutathione <=> Cys-Gly. Glutathione + H2O <=> Cys-Gly + L-Glutamate (R00494, EC 3.4.19.13). Catalysed by gamma-glutamyltranspeptidase / glutathione hydrolase: ggt (ERS450000_00459).
  Cys-Gly <=> Glycine + L-Cysteine. Cys-Gly + H2O <=> L-Cysteine + Glycine (R00899, EC 3.4.11.1, 3.4.11.2). Catalysed by leucyl aminopeptidase: pepA (ERS450000_02422); aminopeptidase N: pepN_1 (ERS450000_02803).
  Glutathione <=> (5-L-Glutamyl)-L-amino acid. Glutathione + L-Amino acid <=> Cys-Gly + (5-L-Glutamyl)-L-amino acid (R01262, EC 2.3.2.2). Catalysed by gamma-glutamyltranspeptidase / glutathione hydrolase: ggt.
  R-S-Glutathione <=> R-S-Cysteinylglycine. R-S-Glutathione + H2O <=> R-S-Cysteinylglycine + L-Glutamate (R03916, EC 2.3.2.2). Catalysed by gamma-glutamyltranspeptidase / glutathione hydrolase: ggt.
  R-S-Cysteinylglycine <=> S-Substituted L-cysteine. R-S-Cysteinylglycine + H2O <=> S-Substituted L-cysteine + Glycine (R04951, EC 3.4.11.1, 3.4.11.2). Catalysed by leucyl aminopeptidase: pepA; aminopeptidase N: pepN_1.
  Glutathione disulfide <=> Glutathione. Hydrogen peroxide + 2 Glutathione <=> Glutathione disulfide + 2 H2O (R00274, EC 1.11.1.9). Catalysed by glutathione peroxidase: bsaA (ERS450000_05263).
  L-Fuculose 1-phosphate <=> Glycerone phosphate. L-Fuculose 1-phosphate <=> Glycerone phosphate + (S)-Lactaldehyde (R02262, EC 4.1.2.17). Catalysed by L-fuculose-phosphate aldolase: fucA.
  Nitroalkane <=> Nitrite. Ethylnitronate + Oxygen + Reduced FMN <=> Acetaldehyde + Nitrite + FMN + H2O (R00025, EC 1.13.12.16). Catalysed by nitronate monooxygenase: ERS450000_00551, ERS450000_00981, ERS450000_03410.
  Peptide <=> L-Proline. Peptide + H2O <=> L-Proline + Peptide (R00135, EC 3.4.11.5). Catalysed by proline iminopeptidase: pip (ERS450000_02504).
  L-Asparagine <=> L-Aspartate. L-Asparagine + H2O <=> L-Aspartate + Ammonia (R00485, EC 3.5.1.1). Catalysed by L-asparaginase: ansA (ERS450000_00287).
  Nitrile <=> Ammonia. Nitrile + 2 H2O <=> Carboxylate + Ammonia (R00540, EC 3.5.5.1). Catalysed by nitrilase: nitA.
  L-Asparagine <=> L-Aspartate. ATP + L-Aspartate + L-Glutamine + H2O <=> AMP + Diphosphate + L-Asparagine + L-Glutamate (R00578, EC 6.3.5.4). Catalysed by asparagine synthase (glutamine-hydrolysing): asnB_1 (ERS450000_01202), asnB_2 (ERS450000_02407).
  ITP <=> IMP. ITP + H2O <=> IMP + Diphosphate (R00720, EC 3.6.1.66). Catalysed by XTP/dITP diphosphohydrolase: rdgB; nucleoside triphosphate diphosphatase: mazG.
  ITP <=> IDP. ATP + IDP <=> ADP + ITP (R00722, EC 2.7.4.6). Catalysed by nucleoside-diphosphate kinase: ndkA.
  Ethanol <=> Acetaldehyde. Ethanol + NADP+ <=> Acetaldehyde + NADPH + H+ (R00746, EC 1.1.1.2). Catalysed by alcohol dehydrogenase (NADP+): adhC (ERS450000_04657).
  Ethanol <=> Acetaldehyde. Ethanol + NAD+ <=> Acetaldehyde + NADH + H+ (R00754, EC 1.1.1.1). Catalysed by S-(hydroxymethyl)glutathione dehydrogenase / alcohol dehydrogenase: ERS450000_00649, frmA; alcohol dehydrogenase, propanol-preferring: adhT_1, adh_2, adh_3, adhT_3.
  Dolichyl phosphate D-mannose <=> GDP-mannose + Dolichyl phosphate. GDP-mannose + Dolichyl phosphate <=> GDP + Dolichyl phosphate D-mannose (R01009, EC 2.4.1.83). Catalysed by dolichol-phosphate mannosyltransferase: arnC_2 (ERS450000_03591).
  D-Ribose <=> D-Ribose 5-phosphate. ATP + D-Ribose <=> ADP + D-Ribose 5-phosphate (R01051, EC 2.7.1.15). Catalysed by ribokinase: rbsK_1 (ERS450000_01180), rbsK_2 (ERS450000_02737).
  Butanal <=> Butanoyl-CoA. Butanal + CoA + NAD+ <=> Butanoyl-CoA + NADH + H+ (R01172, EC 1.2.1.10). Catalysed by acetaldehyde dehydrogenase: mhpF, bphJ_1, bphJ_2.
  O-Acetyl-L-homoserine <=> L-Homocysteine. O-Acetyl-L-homoserine + Hydrogen sulfide <=> L-Homocysteine + Acetate (R01287, EC 2.5.1.49). Catalysed by O-acetylhomoserine (thiol)-lyase: mdeA.
